One subsystem of Prevotella ruminicola (mohammadrezazargar/cowmunity1.0), a genome-scale metabolic model of an organism or community that the file does not name: 6 reactions and 6 genes.
The model file names no subsystems; reactions are grouped by the subsystem or pathway that their identifiers have in BiGG, VMH, KEGG or MetaCyc, so a group may be only a fragment of its pathway.

1. 4 hydroxy 2 oxoglutarate glyoxylate lyase pyruvate forming, EC 4.1.3.16, 4.1.3.42
   4-Hydroxy-2-oxoglutarate <=> Pyruvate + Glyoxalate  (cytosol_0)
   Genes: (fig|81582.3.peg.1846 and fig|81582.3.peg.1846) or fig|81582.3.peg.1846

2. 2 oxoglutarate glyoxylate succinaldehydetransferase decarboxylating, EC 2.2.1.5
   CO2 + 2-Hydroxy-3-oxoadipate <=> 2-Oxoglutarate + Glyoxalate + H+  (cytosol_0)
   Genes: fig|81582.3.peg.722

3. 10-Formyltetrahydrofolate amidohydrolase, EC 3.5.1.10
   H2O + 10-Formyltetrahydrofolate => Formate + H+ + Tetrahydrofolate  (cytosol_0)
   Genes: fig|81582.3.peg.1795

4. 2-Phosphoglycolate phosphohydrolase, EC 3.1.3.18
   H2O + 2-Phosphoglycolate => Phosphate + Glycolate  (cytosol_0)
   Genes: fig|81582.3.peg.2217

5. hydroxypyruvate carboxy lyase glycolaldehyde forming, EC 4.1.1.40
   H+ + Hydroxypyruvate <=> CO2 + Glycolaldehyde  (cytosol_0)
   Genes: fig|81582.3.peg.1658

6. Oxalate:CoA ligase (AMP-forming), EC 6.2.1.8
   ATP + CoA + Oxalate <=> PPi + AMP + Oxalyl-CoA  (cytosol_0)
   Genes: fig|81582.3.peg.1575

Genes: fig|81582.3.peg.1846, fig|81582.3.peg.722, fig|81582.3.peg.1795, fig|81582.3.peg.2217, fig|81582.3.peg.1658, fig|81582.3.peg.1575

Subsystem: Glyoxylate and dicarboxylate metabolism